Path2Models BMID000000142244: Carbon fixation in photosynthetic organisms
Organism: Bacillus amyloliquefaciens subsp. plantarum UCMB5036
18 reactions and 20 genes.
The model assigns no subsystems; reactions are grouped by the KEGG pathway of their KEGG reaction, so a group may be only a fragment of its pathway. Arrows are two-way because the pipeline did not curate directions.

reaction | equation | compartment | EC | gene rule | PMID
MNXR2184_i: D-fructose-1,6-bisphosphate D-glyceraldehyde-3-phosphate-lyase (glycerone-phosphate-forming) | D-fructofuranose 1,6-bisphosphate(4-) <=> D-glyceraldehyde 3-phosphate + glycerone phosphate | intracellular | 4.1.2.13 | BAM5036_3358 | -
MNXR2549_i: D-glyceraldehyde-3-phosphate:NAD+ oxidoreductase (phosphorylating) | H(+) + NADH(2-) + 3-phosphonato-D-glyceroyl phosphate(4-) <=> D-glyceraldehyde 3-phosphate + NAD(+) + phosphate | intracellular | 1.2.1.12, 1.2.1.13, 1.2.1.59 | BAM5036_2546 or BAM5036_3044 | -
MNXR5115_i: D-glyceraldehyde-3-phosphate aldose-ketose-isomerase | glycerone phosphate <=> D-glyceraldehyde 3-phosphate | intracellular | 5.3.1.1 | BAM5036_3042 | -
MNXR56324_i: Sedoheptulose-7-phosphate:D-glyceraldehyde-3-phosphate glycolaldehyde transferase | sedoheptulose 7-phosphate(2-) + D-glyceraldehyde 3-phosphate <=> D-xylulose 5-phosphate(2-) + D-ribose 5-phosphate | intracellular | 2.2.1.1 | BAM5036_1708 | -
MNXR55894_i: D-ribose-5-phosphate aldose-ketose-isomerase | D-ribulose 5-phosphate(2-) <=> D-ribose 5-phosphate | intracellular | 5.3.1.20, 5.3.1.6 | BAM5036_3338 | -
MNXR4653_i: D-Ribulose-5-phosphate 3-epimerase | D-xylulose 5-phosphate(2-) <=> D-ribulose 5-phosphate(2-) | intracellular | 5.1.3.1 | BAM5036_1498 | -
MNXR35646_i: D-Fructose 6-phosphate:D-glyceraldehyde-3-phosphate glycolaldehyde transferase | D-xylulose 5-phosphate(2-) + D-erythrose 4-phosphate(2-) <=> D-glyceraldehyde 3-phosphate + beta-D-fructofuranose 6-phosphate(2-) | intracellular | 2.2.1.1 | BAM5036_1708 | -
MNXR2550_i: D-glyceraldehyde-3-phosphate:NADP+ oxidoreductase (phosphorylating) | H(+) + 3-phosphonato-D-glyceroyl phosphate(4-) + NADPH <=> NADP(+) + D-glyceraldehyde 3-phosphate + phosphate | intracellular | 1.2.1.13, 1.2.1.59 | BAM5036_2546 or BAM5036_3044 | -
MNXR3468_i: (S)-malate:NADP+ oxidoreductase | H(+) + oxaloacetate + NADPH <=> NADP(+) + (S)-malate | intracellular | 1.1.1.299, 1.1.1.82 | BAM5036_2556 | -
MNXR3464_i: (S)-malate:NAD+ oxidoreductase | H(+) + NADH(2-) + oxaloacetate <=> NAD(+) + (S)-malate | intracellular | 1.1.1.299, 1.1.1.37, 1.1.1.38 | BAM5036_2556 | -
MNXR3470_i: (S)-malate:NAD+ oxidoreductase (decarboxylating) | NAD(+) + (S)-malate <=> NADH(2-) + CO(2) + pyruvate | intracellular | 1.1.1.38, 1.1.1.39, 1.1.1.40, 4.1.1.3 | BAM5036_2093 or BAM5036_2568 or BAM5036_2637 or BAM5036_3351 | -
MNXR4383_i: ATP:oxaloacetate carboxy-lyase (transphosphorylating;phosphoenolpyruvate-forming) | CO(2) + ADP + phosphoenolpyruvate <=> ATP + oxaloacetate | intracellular | 4.1.1.49 | BAM5036_2692 | -
MNXR32641_i: L-Aspartate:2-oxoglutarate aminotransferase | oxaloacetate + L-glutamate <=> 2-oxoglutarate + L-aspartate(1-) | intracellular | 2.6.1.1 | BAM5036_0882 or BAM5036_1979 | -
MNXR32635_i: L-Alanine:2-oxoglutarate aminotransferase | pyruvate + L-glutamate <=> 2-oxoglutarate + L-alanine zwitterion | intracellular | 2.6.1.2 | BAM5036_2814 or BAM5036_0882 or BAM5036_1979 | -
MNXR4381_i: phosphate:oxaloacetate carboxy-lyase (adding phosphate;phosphoenolpyruvate-forming) | H(+) + oxaloacetate + phosphate <=> CO(2) + H2O + phosphoenolpyruvate | intracellular | 4.1.1.31 | BAM5036_2692 | -
MNXR39683_i: D-Fructose-1,6-bisphosphate 1-phosphohydrolase | H2O + D-fructofuranose 1,6-bisphosphate(4-) <=> beta-D-fructofuranose 6-phosphate(2-) + phosphate | intracellular | 3.1.3.11 | BAM5036_3355 or BAM5036_3620 or BAM5036_2565 | -
MNXR2186_i: Sedoheptulose 1,7-bisphosphate D-glyceraldehyde-3-phosphate-lyase | D-erythrose 4-phosphate(2-) + glycerone phosphate <=> sedoheptulose 1,7-bisphosphate(4-) | intracellular | 4.1.2.-, 4.1.2.13 | BAM5036_3358 | -
MNXR4189_i: ATP:3-phospho-D-glycerate 1-phosphotransferase | 3-phosphonato-D-glyceroyl phosphate(4-) + ADP <=> 3-phospho-D-glycerate + ATP | intracellular | 2.7.2.3 | BAM5036_3043 | -